Transport in Dorea longicatena
Subsystem of 88431.0 (lanl/friendlyNets), a genome-scale metabolic model of Dorea longicatena. It holds 113 reactions and 83 genes.
The model file names no subsystems; reactions are grouped by the subsystem or pathway that their identifiers have in BiGG, VMH, KEGG or MetaCyc, so a group may be only a fragment of its pathway.

- H+ [extracellular space] + Fumarate [extracellular space] <-> Fumarate [cytosol] + H+ [cytosol]. Transport of dicarboxylates, extracellular (EC 2.A.56.-.-), encoded by WP_055214584.1.
- H2O [cytosol] + Ornithine [extracellular space] + ATP [cytosol] -> Phosphate [cytosol] + Ornithine [cytosol] + ADP [cytosol] + H+ [cytosol]. ornithine transport via ABC system (EC 3.6.3.21), encoded by WP_182420241.1.
- Galactose [extracellular space] + H2O [cytosol] + ATP [cytosol] -> Galactose [cytosol] + ADP [cytosol] + Phosphate [cytosol] + H+ [cytosol]. D-galactose transport via ABC system, encoded by WP_055282252.1.
- Succinate [extracellular space] + H+ [extracellular space] <-> Succinate [cytosol] + H+ [cytosol]. Transport of succinate, extracellular (EC 2.A.56.-.-), encoded by WP_055214584.1.
- L-methionine R-oxide [extracellular space] + H2O [cytosol] + ATP [cytosol] -> L-methionine R-oxide [cytosol] + ADP [cytosol] + Phosphate [cytosol] + H+ [cytosol]. L-methionine R-oxide transport via ABC system, encoded by WP_028088377.1 and WP_182420220.1.
- Pb [cytosol] + H2O [cytosol] + ATP [cytosol] -> Pb [extracellular space] + ADP [cytosol] + Phosphate [cytosol] + H+ [cytosol]. Lead (Pb+2) ABC transporter, encoded by WP_118224869.1 or WP_117597968.1 or WP_055284926.1 or WP_028087251.1.
- L-alanylglycine [extracellular space] + H2O [cytosol] + ATP [cytosol] -> L-alanylglycine [cytosol] + ADP [cytosol] + Phosphate [cytosol] + H+ [cytosol]. oligopeptide-transporting ATPase (EC 3.6.3.23, 3.A.1.5.-), encoded by WP_055284176.1.
- ala-L-Thr-L [extracellular space] + H2O [cytosol] + ATP [cytosol] -> ala-L-Thr-L [cytosol] + ADP [cytosol] + Phosphate [cytosol] + H+ [cytosol]. Dipeptide transport via ABC system (ala-thr) (EC 3.A.1.5.-), encoded by WP_055284176.1.
- ala-L-glu-L [extracellular space] + H2O [cytosol] + ATP [cytosol] -> ala-L-glu-L [cytosol] + ADP [cytosol] + Phosphate [cytosol] + H+ [cytosol]. Dipeptide transport via ABC system (ala-glu) (EC 3.A.1.5.-), encoded by WP_055284176.1.
- Salicin [extracellular space] + Phosphoenolpyruvate [cytosol] <-> Salicin-6P [cytosol] + Pyruvate [cytosol]. salicin transport via PEP:Pyr PTS, encoded by WP_055284076.1 or WP_117597683.1.
- GLUM [extracellular space] + Phosphoenolpyruvate [cytosol] <-> D-Glucosamine phosphate [cytosol] + Pyruvate [cytosol]. D-glucosamine transport via PEP:Pyr PTS, encoded by WP_055284076.1 or WP_117597683.1.
- D-Fructose [extracellular space] + Phosphoenolpyruvate [cytosol] <-> D-fructose-1-phosphate [cytosol] + Pyruvate [cytosol]. D-fructose transport via PEP:Pyr PTS, encoded by WP_253583809.1 or WP_253583809.1 or WP_055284076.1 or WP_117597683.1 or WP_253583809.1.
- D-Mannitol [extracellular space] + Phosphoenolpyruvate [cytosol] <-> D-mannitol-1-phosphate [cytosol] + Pyruvate [cytosol]. mannitol transport via PEP:Pyr PTS, encoded by WP_055284076.1 or WP_117597683.1.
- Maltose [extracellular space] + Phosphoenolpyruvate [cytosol] <-> maltose-6-phosphate [cytosol] + Pyruvate [cytosol]. maltose transport via PEP:Pyr PTS, encoded by WP_055284076.1 or WP_117597683.1.
- Sucrose [extracellular space] + Phosphoenolpyruvate [cytosol] <-> 6-Phosphosucrose [cytosol] + Pyruvate [cytosol]. sucrose transport via PEP:Pyr PTS, encoded by WP_055304203.1 or WP_055284076.1 or WP_117597683.1 or WP_055304203.1 or WP_055304203.1.
- Dulcose [extracellular space] + Phosphoenolpyruvate [cytosol] <-> Galactitol 1-phosphate [cytosol] + Pyruvate [cytosol]. Galactitol transport via PEP:Pyr PTS, encoded by WP_055284076.1 or WP_117597683.1.
- N-Acetyl-D-glucosamine [extracellular space] + Phosphoenolpyruvate [cytosol] <-> Pyruvate [cytosol] + N-Acetyl-D-glucosamine 6-phosphate [cytosol]. N-Acetyl-D-glucosamine transport via PEP:Pyr PTS, encoded by WP_055284076.1 or WP_117597683.1.
- Ursin [extracellular space] + Phosphoenolpyruvate [cytosol] <-> Arbutin-6P [cytosol] + Pyruvate [cytosol]. arbutin transport via PEP:Pyr PTS, encoded by WP_055284076.1 or WP_117597683.1.
- Sorbitol [extracellular space] + Phosphoenolpyruvate [cytosol] <-> Sorbitol 6-phosphate [cytosol] + Pyruvate [cytosol]. D-sorbitol transport via PEP:Pyr PTS (periplasm), encoded by WP_055284076.1 or WP_117597683.1.
- D-Mannose [extracellular space] + Phosphoenolpyruvate [cytosol] <-> D-mannose-6-phosphate [cytosol] + Pyruvate [cytosol]. D-mannose transport via PEP:Pyr PTS, encoded by WP_055284076.1 or WP_117597683.1.
- D-Glucose [extracellular space] + Phosphoenolpyruvate [cytosol] <-> Pyruvate [cytosol] + D-glucose-6-phosphate [cytosol]. D-glucose transport via PEP:Pyr PTS, encoded by WP_055284076.1 or WP_117597683.1 or WP_028087635.1 or WP_117597263.1 or WP_028086428.1 or WP_055195266.1.
- TRHL [extracellular space] + Phosphoenolpyruvate [cytosol] <-> Trehalose 6-phosphate [cytosol] + Pyruvate [cytosol]. trehalose transport via PEP:Pyr PTS, encoded by WP_055284076.1 or WP_117597683.1.
- CELB [extracellular space] + Phosphoenolpyruvate [cytosol] <-> cellobiose 6-phoshate [cytosol] + Pyruvate [cytosol]. cellobiose transport via PEP:Pyr PTS, encoded by WP_253583687.1.
- L-Proline [extracellular space] + Na+ [extracellular space] <-> L-Proline [cytosol] + Na+ [cytosol]. Na+/Proline-L symporter, encoded by WP_118224333.1.
- Cd2+ [cytosol] + H2O [cytosol] + ATP [cytosol] -> Cd2+ [extracellular space] + ADP [cytosol] + Phosphate [cytosol] + H+ [cytosol]. Cadmium-translocating P-type ATPase (EC 3.6.3.3, 3.6.3.46, 3.A.3.-.-), encoded by WP_118224869.1 or WP_117597968.1 or WP_055284926.1 or WP_028087251.1.
- Cbl [extracellular space] + H2O [cytosol] + ATP [cytosol] -> Cbl [cytosol] + ADP [cytosol] + Phosphate [cytosol] + H+ [cytosol]. Cob(1)alamin transport via ABC system (periplasm) (EC 3.6.3.33), encoded by WP_117597086.1 or WP_117597089.1 or WP_173791062.1.
- L-Glutamate [extracellular space] + Na+ [extracellular space] <-> L-Glutamate [cytosol] + Na+ [cytosol]. Na+/glutamate symport, encoded by WP_117597731.1 or WP_117598285.1 or WP_117597750.1 or WP_022415493.1.
- L-Glutamate [extracellular space] + H+ [extracellular space] <-> L-Glutamate [cytosol] + H+ [cytosol]. GLUt2, encoded by WP_117597750.1 or WP_022415493.1.
- Ca2+ [cytosol] + H+ [extracellular space] <-> Ca2+ [extracellular space] + H+ [cytosol]. calcium transport in/out via proton antiporter (EC 2.A.19.-.-), encoded by WP_028086956.1.
- chromate [cytosol] + H+ [extracellular space] <-> chromate [extracellular space] + H+ [cytosol]. chromate transport out via proton antiport (EC 2.A.51.-.-), encoded by WP_055282287.1.
- Cys-Gly [extracellular space] + H2O [cytosol] + ATP [cytosol] -> Cys-Gly [cytosol] + ADP [cytosol] + Phosphate [cytosol] + H+ [cytosol]. oligopeptide-transporting ATPase (EC 3.6.3.23, 3.A.1.5.-), encoded by WP_055284176.1.
- NH3 [extracellular space] <-> NH3 [cytosol]. Ammonia transport via diffusion, encoded by WP_195256636.1.
- K+ [extracellular space] + H+ [extracellular space] <-> K+ [cytosol] + H+ [cytosol]. potassium irreversible transport via proton symporter (EC 2.A.37.-.-), encoded by WP_253584056.1 or WP_118310228.1.
- Nicotinamide ribonucleotide [extracellular space] <-> Nicotinamide ribonucleotide [cytosol]. NMN permease (periplasm), encoded by WP_117598287.1.
- Gly-Met [extracellular space] + H2O [cytosol] + ATP [cytosol] -> Gly-Met [cytosol] + ADP [cytosol] + Phosphate [cytosol] + H+ [cytosol]. oligopeptide-transporting ATPase (EC 3.6.3.23, 3.A.1.5.-), encoded by WP_055284176.1.
- Phosphate [extracellular space] + H2O [cytosol] + ATP [cytosol] -> ADP [cytosol] + 2 Phosphate [cytosol] + H+ [cytosol]. phosphate-transporting ATPase (EC 3.6.3.27, 3.A.1.7.-, 7.3.2.1), encoded by WP_253583338.1 or WP_005333452.1 or WP_117597043.1 or WP_117598057.1 or WP_055282997.1 or WP_173785272.1 or WP_008373946.1 or WP_117598545.1 or WP_055282798.1 or WP_055284373.1 or WP_055284372.1 or WP_055284371.1 or WP_055284374.1.
- L-Methionine [extracellular space] + H2O [cytosol] + ATP [cytosol] -> L-Methionine [cytosol] + ADP [cytosol] + Phosphate [cytosol] + H+ [cytosol]. nonpolar-amino-acid-transporting ATPase (EC 3.6.3.22), encoded by (WP_028088377.1 and WP_182420220.1) or WP_207637786.1.
- L-Histidine [extracellular space] + H2O [cytosol] + ATP [cytosol] -> L-Histidine [cytosol] + ADP [cytosol] + Phosphate [cytosol] + H+ [cytosol]. ATP phosphohydrolase (polar-amino-acid-importing) (EC 3.6.3.21), encoded by WP_182420241.1.
- ala-L-asp-L [extracellular space] + H2O [cytosol] + ATP [cytosol] -> ala-L-asp-L [cytosol] + ADP [cytosol] + Phosphate [cytosol] + H+ [cytosol]. oligopeptide-transporting ATPase (EC 3.6.3.23, 3.A.1.5.-), encoded by WP_055284176.1.
- Melibiose [extracellular space] + H+ [extracellular space] <-> Melibiose [cytosol] + H+ [cytosol]. melibiose transport in via symport, encoded by WP_055283242.1.
- Gly-Phe [extracellular space] + H2O [cytosol] + ATP [cytosol] -> ADP [cytosol] + Phosphate [cytosol] + H+ [cytosol] + Gly-Phe [cytosol]. Gly-Phe ABC transporters (EC 3.A.1.5.-), encoded by WP_055284176.1.
- Spermidine [extracellular space] + H2O [cytosol] + ATP [cytosol] -> Spermidine [cytosol] + ADP [cytosol] + Phosphate [cytosol] + H+ [cytosol]. spermidine transport via ABC system (EC 3.6.3.31), encoded by WP_055284575.1 or WP_253583758.1.
- Carnitine [extracellular space] + H+ [extracellular space] <-> Carnitine [cytosol] + H+ [cytosol]. L-carnitine outward transport (H+ antiport), encoded by WP_253583794.1.
- Xylose [extracellular space] + H+ [extracellular space] <-> Xylose [cytosol] + H+ [cytosol]. D-xylose transport in via proton symport, encoded by NQ508_RS01945 [WP_006426121.1] or WP_117597596.1.
- D-Methionine [extracellular space] + H2O [cytosol] + ATP [cytosol] -> D-Methionine [cytosol] + ADP [cytosol] + Phosphate [cytosol] + H+ [cytosol]. D-methionine transport via ABC system (EC 7.4.2.j), encoded by WP_028088377.1 and WP_182420220.1.
- L-Aspartate [extracellular space] + H+ [extracellular space] <-> L-Aspartate [cytosol] + H+ [cytosol]. Aspartate-H+ symport, encoded by WP_117597750.1 or WP_022415493.1.
- L-Alanine [extracellular space] + H+ [extracellular space] <-> L-Alanine [cytosol] + H+ [cytosol]. L-alanine transport in via proton symport, encoded by WP_117598281.1 or WP_253583538.1.
- L-Alanine [extracellular space] + Na+ [extracellular space] <-> L-Alanine [cytosol] + Na+ [cytosol]. Alanine-Sodium symporter, encoded by WP_117598281.1 or WP_253583538.1.
- Gly-Cys [extracellular space] + H2O [cytosol] + ATP [cytosol] -> ADP [cytosol] + Phosphate [cytosol] + H+ [cytosol] + Gly-Cys [cytosol]. Gly-Cys ABC transporters (EC 3.A.1.5.-), encoded by WP_055284176.1.
- L-Lysine [extracellular space] + H2O [cytosol] + ATP [cytosol] -> L-Lysine [cytosol] + ADP [cytosol] + Phosphate [cytosol] + H+ [cytosol]. ATP phosphohydrolase (polar-amino-acid-importing) (EC 3.6.3.21), encoded by WP_182420241.1.
- Putrescine [extracellular space] + H2O [cytosol] + ATP [cytosol] -> Putrescine [cytosol] + ADP [cytosol] + Phosphate [cytosol] + H+ [cytosol]. putrescine transport via ABC system (EC 3.6.3.31), encoded by WP_055284575.1 or WP_253583758.1.
- XAN [extracellular space] + H+ [extracellular space] <-> XAN [cytosol] + H+ [cytosol]. Xanthine ion-coupled transport (EC 2.A.40.-.-), encoded by WP_253583962.1 or WP_253584147.1.
- Gly-Gln [extracellular space] + H2O [cytosol] + ATP [cytosol] -> ADP [cytosol] + Phosphate [cytosol] + H+ [cytosol] + Gly-Gln [cytosol]. oligopeptide-transporting ATPase (EC 3.6.3.23, 3.A.1.5.-), encoded by WP_055284176.1.
- Riboflavin [extracellular space] + H+ [extracellular space] <-> H+ [cytosol] + Riboflavin [cytosol]. riboflavin transport in via proton symport, encoded by WP_055194493.1 or WP_253583509.1.
- D-Alanine [extracellular space] + H+ [extracellular space] <-> H+ [cytosol] + D-Alanine [cytosol]. D-alanine transport via proton symport (EC 2.A.3.1.-), encoded by WP_117598281.1 or WP_253583538.1.
- Glycine [extracellular space] + Na+ [extracellular space] <-> Glycine [cytosol] + Na+ [cytosol]. glycine transport in via sodium symport (periplasm), encoded by NQ508_RS03600 [WP_044919436.1].
- Fe2+ [cytosol] <-> Fe2+ [extracellular space]. iron (II) transport via diffusion (extracellular to periplasm), encoded by WP_055282819.1 or WP_117597965.1.
- Thyminose [extracellular space] + H2O [cytosol] + ATP [cytosol] -> Thyminose [cytosol] + ADP [cytosol] + Phosphate [cytosol] + H+ [cytosol]. monosaccharide-transporting ATPase (EC 3.6.3.17), encoded by WP_028086394.1.
- H2O [cytosol] + ATP [cytosol] + Maltose [extracellular space] -> ADP [cytosol] + Phosphate [cytosol] + H+ [cytosol] + Maltose [cytosol]. Maltose-ABC transport (EC 3.6.3.18, 3.6.3.19, 3.A.1.1.-), encoded by WP_055215302.1 or WP_117598385.1 or NQ508_RS02905 [WP_044920163.1] or WP_181978350.1 or WP_028087687.1 or WP_055282246.1 or WP_055283948.1 or WP_139009999.1.
- Formate [extracellular space] + H+ [extracellular space] <-> Formate [cytosol] + H+ [cytosol]. formate transport in via proton symport, encoded by WP_117598034.1.
- Gly-Tyr [extracellular space] + H2O [cytosol] + ATP [cytosol] -> ADP [cytosol] + Phosphate [cytosol] + H+ [cytosol] + Gly-Tyr [cytosol]. Gly-Try ABC transporters (EC 3.A.1.5.-), encoded by WP_055284176.1.
- H+ [cytosol] + Na+ [extracellular space] <-> H+ [extracellular space] + Na+ [cytosol]. Proton sodium antiport, encoded by WP_253583532.1 or WP_253583532.1 or WP_028086956.1.
- BET [extracellular space] + H+ [extracellular space] <-> BET [cytosol] + H+ [cytosol]. Glycine betaine transport via proton symport, reversible (EC 2.A.1.6.-), encoded by WP_253583794.1.
- Mn2+ [extracellular space] + H+ [extracellular space] -> Mn2+ [cytosol] + H+ [cytosol]. manganese transport in via proton symport (EC 2.A.55.-.-), encoded by WP_117598165.1.
- L-Methionine S-oxide [extracellular space] + H2O [cytosol] + ATP [cytosol] -> L-Methionine S-oxide [cytosol] + ADP [cytosol] + Phosphate [cytosol] + H+ [cytosol]. L-methionine S-oxide transport via ABC system, encoded by WP_028088377.1 and WP_182420220.1.
- Hg2+ [cytosol] + H2O [cytosol] + ATP [cytosol] -> Hg2+ [extracellular space] + ADP [cytosol] + Phosphate [cytosol] + H+ [cytosol]. Mercury (Hg+2) ABC transporter (periplasm), encoded by WP_118224869.1 or WP_117597968.1 or WP_055284926.1 or WP_028087251.1.
- Ala-Leu [extracellular space] + H2O [cytosol] + ATP [cytosol] -> ADP [cytosol] + Phosphate [cytosol] + H+ [cytosol] + Ala-Leu [cytosol]. oligopeptide-transporting ATPase (EC 3.6.3.23, 3.A.1.5.-), encoded by WP_055284176.1.
- gly-asp-L [extracellular space] + H2O [cytosol] + ATP [cytosol] -> ADP [cytosol] + Phosphate [cytosol] + H+ [cytosol] + gly-asp-L [cytosol]. oligopeptide-transporting ATPase (EC 3.6.3.23), encoded by WP_055284176.1.
- Phosphate [extracellular space] + 3 Na+ [extracellular space] <-> Phosphate [cytosol] + 3 Na+ [cytosol]. phosphate transport in/out via three Na+ symporter (EC 2.A.58.-.-), encoded by WP_055283051.1 or WP_117597954.1.
- gly-pro-L [extracellular space] + H2O [cytosol] + ATP [cytosol] -> ADP [cytosol] + Phosphate [cytosol] + H+ [cytosol] + gly-pro-L [cytosol]. Dipeptide transport via ABC system (gly-pro-L) (EC 3.A.1.5.-), encoded by WP_055284176.1.
- Sulfate [extracellular space] + H+ [extracellular space] <-> Sulfate [cytosol] + H+ [cytosol]. sulfate transport in via proton symport (EC 2.A.53.-.-), encoded by WP_117598453.1 or WP_253584133.1.
- Gly-Leu [extracellular space] + H2O [cytosol] + ATP [cytosol] -> ADP [cytosol] + Phosphate [cytosol] + H+ [cytosol] + Gly-Leu [cytosol]. Gly-Leu ABC transporters (EC 3.A.1.5.-), encoded by WP_055284176.1.
- BIOT [extracellular space] + H2O [cytosol] + ATP [cytosol] -> ADP [cytosol] + Phosphate [cytosol] + H+ [cytosol] + BIOT [cytosol]. Biotin ABC transporter, encoded by NQ508_RS01500 [WP_006426874.1] or WP_117597645.1.
- Vitamin B12 [extracellular space] + H2O [cytosol] + ATP [cytosol] -> Vitamin B12 [cytosol] + ADP [cytosol] + Phosphate [cytosol] + H+ [cytosol]. Vitamin ABC transport, encoded by WP_117597086.1 or WP_117597089.1 or WP_173791062.1.
- Choline [extracellular space] + H+ [extracellular space] <-> H+ [cytosol] + Choline [cytosol]. choline transport via proton symport (periplasm), encoded by WP_253583794.1.
- gly-glu-L [extracellular space] + H2O [cytosol] + ATP [cytosol] -> ADP [cytosol] + Phosphate [cytosol] + H+ [cytosol] + gly-glu-L [cytosol]. Dipeptide transport via ABC system (gly-glu), encoded by WP_055284176.1.
- Ala-Gln [extracellular space] + H2O [cytosol] + ATP [cytosol] -> ADP [cytosol] + Phosphate [cytosol] + H+ [cytosol] + Ala-Gln [cytosol]. oligopeptide-transporting ATPase (EC 3.6.3.23, 3.A.1.5.-), encoded by WP_055284176.1.
- Uracil [extracellular space] + H+ [extracellular space] <-> H+ [cytosol] + Uracil [cytosol]. Uracil permease (EC 2.A.40.-.-), encoded by WP_161143923.1 or WP_161143923.1.
- met-L-ala-L [extracellular space] + H2O [cytosol] + ATP [cytosol] -> ADP [cytosol] + Phosphate [cytosol] + H+ [cytosol] + met-L-ala-L [cytosol]. Dipeptide transport via ABC system (met-ala) (EC 3.A.1.5.-), encoded by WP_055284176.1.
- gly-asn-L [extracellular space] + H2O [cytosol] + ATP [cytosol] -> gly-asn-L [cytosol] + ADP [cytosol] + Phosphate [cytosol] + H+ [cytosol]. Dipeptide transport via ABC system (gly-asn) (EC 3.A.1.5.-), encoded by WP_055284176.1.
- Ala-His [extracellular space] + H2O [cytosol] + ATP [cytosol] -> ADP [cytosol] + Phosphate [cytosol] + H+ [cytosol] + Ala-His [cytosol]. oligopeptide-transporting ATPase (EC 3.6.3.23, 3.A.1.5.-), encoded by WP_055284176.1.
- Nitrate [cytosol] + Cytochrome-C-red [cytosol] + 3 H+ [extracellular space] <-> Nitrite [cytosol] + Cytochrome-C-ox [cytosol] + H2O [cytosol]. Nitrate reductase cytochrome-c type (2 protons translocated), encoded by WP_117597491.1.
- Calomide [extracellular space] + H2O [cytosol] + ATP [cytosol] -> ADP [cytosol] + Phosphate [cytosol] + H+ [cytosol] + Calomide [cytosol]. Adenosylcobalamin transport via ABC system (periplasm) (EC 3.6.3.33), encoded by WP_117597089.1 or WP_117597086.1 or WP_173791062.1.
- H2O [cytosol] -> H2O [extracellular space]. H2Ot5, no gene assigned.
- Mg [extracellular space] + H2O [cytosol] + ATP [cytosol] -> Mg [cytosol] + ADP [cytosol] + Phosphate [cytosol] + H+ [cytosol]. Mg2+-importing ATPase (EC 3.6.3.2, 7.2.2.m), no gene assigned.
- fe3 [extracellular space] + H2O [cytosol] + ATP [cytosol] -> fe3 [cytosol] + ADP [cytosol] + Phosphate [cytosol] + H+ [cytosol]. ATP phosphohydrolase (ferric-ion-transporting) (EC 3.6.3.30, 7.2.2.e), no gene assigned.
- O2 [extracellular space] <-> O2 [cytosol]. O2 transport via diffusion, no gene assigned.
- CO2 [extracellular space] <-> CO2 [cytosol]. CO2 transporter via diffusion, no gene assigned.
- CoA [extracellular space] -> CoA [cytosol]. CoA transporter, no gene assigned.
- GTP [extracellular space] -> GTP [cytosol]. GTP transport via diffusion (extracellular to periplasm), no gene assigned.
- H+ [cytosol] + 7-8-Diaminononanoate [cytosol] -> H+ [extracellular space] + 7-8-Diaminononanoate [extracellular space]. Transport of 7,8-diaminononanoate, extracellular, no gene assigned.
- TTP [extracellular space] -> TTP [cytosol]. dTTP reversible uniport, no gene assigned.
- H2O [cytosol] + ATP [cytosol] + Heme [extracellular space] -> ADP [cytosol] + Phosphate [cytosol] + Heme [cytosol] + H+ [cytosol]. Heme transport via ABC system, no gene assigned.
- H+ [extracellular space] + Thiamin [extracellular space] -> H+ [cytosol] + Thiamin [cytosol]. Thiamine transporter, no gene assigned.
- Zn2+ [extracellular space] + H+ [cytosol] + K+ [cytosol] -> Zn2+ [cytosol] + H+ [extracellular space] + K+ [extracellular space]. ZN2t4, no gene assigned.
- L-Tryptophan [extracellular space] + H+ [extracellular space] -> L-Tryptophan [cytosol] + H+ [cytosol]. L-tryptophan transport in via proton symport (EC 2.A.3.1.-), no gene assigned.
- Co2+ [extracellular space] -> Co2+ [cytosol]. cobalt (Co+2) transport via diffusion (extracellular to periplasm), no gene assigned.
- H+ [extracellular space] + 8-Amino-7-oxononanoate [extracellular space] -> H+ [cytosol] + 8-Amino-7-oxononanoate [cytosol]. Transport of 8-amino-7-oxononanoate, extracellular, no gene assigned.
- dATP [extracellular space] -> dATP [cytosol]. Dinucleoside transport (dATP), no gene assigned.
- H+ [extracellular space] + Folate [extracellular space] -> H+ [cytosol] + Folate [cytosol]. folate transport via proton simport, no gene assigned.
- 1,2-Diacyl-sn-glycerol dioctadecanoyl [extracellular space] -> 1,2-Diacyl-sn-glycerol dioctadecanoyl [cytosol]. 1,2 diacylglycerol transport via flipping (periplasm to cytoplasm, n-C18:0), no gene assigned.
- H2O [cytosol] + ATP [cytosol] + GSH [extracellular space] -> ADP [cytosol] + Phosphate [cytosol] + GSH [cytosol] + H+ [cytosol]. Reduced glutathione via ABC system (periplasm) (EC 7.4.2.i), no gene assigned.
- 2 H+ [cytosol] + Mg [extracellular space] -> 2 H+ [extracellular space] + Mg [cytosol]. magnesium (Mg+2) transport in/out via proton antiport (periplasm), no gene assigned.
- H+ [cytosol] + fe3 [extracellular space] -> H+ [extracellular space] + fe3 [cytosol]. TRANS-RXNBWI-115525, no gene assigned.
- H+ [extracellular space] + Nitrate [cytosol] + Ubiquinol-8 [cytosol] -> H2O [cytosol] + Nitrite [cytosol] + Ubiquinone-8 [cytosol]. Nitrate reductase (Ubiquinol-8) (EC 1.7.99.4), no gene assigned.
- Cu2+ [extracellular space] + H2O [cytosol] + ATP [cytosol] -> Cu2+ [cytosol] + ADP [cytosol] + Phosphate [cytosol] + H+ [cytosol]. Copper transport via ABC system, encoded by WP_118224869.1 or WP_117597968.1 or WP_055284926.1 or WP_028087251.1.
- H2O [cytosol] + ATP [cytosol] + Cu2+ [cytosol] -> ADP [cytosol] + Phosphate [cytosol] + Cu2+ [extracellular space] + H+ [cytosol]. Copper-transporting ATPase (EC 3.6.3.-, 3.6.3.4, 3.A.3.-.-), encoded by WP_118224869.1 or WP_117597968.1 or WP_055284926.1 or WP_028087251.1.
- Cl- [cytosol] <-> Cl- [extracellular space]. chloride (Cl-1) transport via diffusion (extracellular to periplasm), encoded by WP_117597154.1 or WP_117597154.1.
- H+ [cytosol] + 2 Cl- [extracellular space] -> H+ [extracellular space] + 2 Cl- [cytosol]. Chloride/proton antiport, no gene assigned.
- D-Ribose [extracellular space] + H2O [cytosol] + ATP [cytosol] -> D-Ribose [cytosol] + ADP [cytosol] + Phosphate [cytosol] + H+ [cytosol]. monosaccharide-transporting ATPase (EC 3.6.3.17), encoded by WP_028086394.1.
- H2O [cytosol] + ATP [cytosol] + D-Ribose [cytosol] -> ADP [cytosol] + Phosphate [cytosol] + H+ [cytosol] + D-Ribose [extracellular space]. D-ribose transport out via ABC system (EC 3.A.1.2.-), encoded by WP_028086394.1.
- cytochrome-aa-red [cytosol] + 0.5 O2 [cytosol] + 4 H+ [cytosol] -> cytochrome-aa-ox [cytosol] + H2O [cytosol] + 2 H+ [extracellular space]. cytochrome-aa oxidase (2 protons translocated), no gene assigned.
- Menaquinol 8 [cytosol] + cytochrome-aa-ox [cytosol] -> 2 H+ [extracellular space] + Menaquinone 8 [cytosol] + cytochrome-aa-red [cytosol]. cytochrome-aa reductase (menaquinol: 2 protons), no gene assigned.